One subsystem of EMBL GEMs Streptococcus dysgalactiae subsp equisimilis AC 2713, a genome-scale metabolic model of Streptococcus dysgalactiae subsp equisimilis AC 2713: 3 reactions.
The model file names no subsystems; reactions are grouped by the subsystem or pathway that their identifiers have in BiGG, VMH, KEGG or MetaCyc, so a group may be only a fragment of its pathway.

1. Murein D,D-endopeptidase (murein4px4p) (periplasm)
   H2O + Two disacharide linked murein units, tetrapeptide corsslinked tetrapeptide (A2pm->D-ala) (middle of chain) → Two linked disacharide tetrapeptide murein units (uncrosslinked, middle of chain)  (periplasm)

2. Murein lytic transglycosylase (murein4p4p) (periplasm)
   Two linked disacharide tetrapeptide murein units (uncrosslinked, middle of chain) → 2 N-Acetyl-D-glucosamine(anhydrous)N-Acetylmuramyl-tetrapeptide  (periplasm)

3. N-Acetyl-D-glucosamine(anhydrous)N-Acetylmuramyl-tetrapeptide amidase (periplasm)
   N-Acetyl-D-glucosamine(anhydrous)N-Acetylmuramyl-tetrapeptide + H2O → L-alanine-D-glutamate-meso-2,6-diaminoheptanedioate-D-alanine + N-Acetyl-D-glucosamine(anhydrous)N-Acetylmuramic acid  (periplasm)

Subsystem: Murein Recycling